AGORA2 Enterococcus faecium EnGen0321: Flavonoid, isoflavonoid, and polyphenol metabolism
Organism: Enterococcus faecium EnGen0321
16 reactions and 18 genes.

1. S-Adenosyl-L-methionine:zymosterol C-methyltransferase (AMZMT)
   S-Adenosyl-L-methionine + zymosterol <=> S-Adenosyl-L-homocysteine + Fecosterol + H+  (cytosol)
   Genes: UKM_RS17855 or WP_002294416.1 or WP_002296600.1

2. S-Adenosyl-L-methionine:bergaptol O-methyltransferase (BRGPTLMT)
   S-Adenosyl-L-methionine + Bergaptol <=> S-Adenosyl-L-homocysteine + Bergapten + H+  (cytosol)
   Genes: E6A31_RS11835 [WP_002286175.1]

3. S-Adenosyl-L-methionine: Cycloartenol Methyltransferase (CARTNLMT)
   S-Adenosyl-L-methionine + Cycloartenol <=> 24-Methylenecycloartanol + S-Adenosyl-L-homocysteine + H+  (cytosol)
   Genes: WP_002294416.1 or WP_002296600.1 or UKM_RS17855

4. S-adenosyl-L-methionine:16-methoxy-2,3-dihydro-3-hydroxytabersonine N-methyltransferase (MDHHTMT)
   16-Methoxy-2,3-dihydro-3-hydroxytabersonine + S-Adenosyl-L-methionine <=> S-Adenosyl-L-homocysteine + Deacetoxyvindoline + H+  (cytosol)
   Genes: WP_002287874.1 or UKM_RS08405

5. S-Adenosyl-L-methionine:5,7,4-trihydroxyflavone 4-O-methyltransferase (SMTHFMT)
   S-Adenosyl-L-methionine + Apigenin <=> Acacetin + S-Adenosyl-L-homocysteine + H+  (cytosol)
   Genes: UKM_RS16340 or WP_002348638.1

6. hydroxycinnamoyl-CoA:anthocyanidin 3,5-diglucoside 5-O-glucoside-6-O-hydroxycinnamoyltransferase (HCCOAHCLT)
   Caffeoyl-CoA + Pelargonidin 3,5-di-beta-D-glucoside <=> CoA + H+ + Pelargonidin 3-glucoside 5-caffeoylglucoside  (cytosol)
   Genes: UKM_RS18790

7. hydroxycinnamoyl-CoA:anthocyanidin 3,5-diglucoside 5-O-glucoside-6-O-hydroxycinnamoyltransferase (HCCOAHCMLT)
   Caffeoyl-CoA + Delphinidin 3,5-diglucoside <=> CoA + Delphinidin 3-glucoside 5-caffoyl-glucoside + H+  (cytosol)
   Genes: UKM_RS18790

8. hydroxycinnamoyl-CoA:anthocyanidin 3,5-diglucoside 5-O-glucoside-6-O-hydroxycinnamoyltransferase (HCCOAHCT)
   4-coumaroyl-CoA(4-) + Pelargonidin 3,5-di-beta-D-glucoside <=> Pelargonidin 3-O-beta-D-glucoside 5-O-(6-coumaroyl-beta-D-glucoside) + CoA  (cytosol)
   Genes: UKM_RS18790

9. hydroxycinnamoyl-CoA:anthocyanidin 3,5-diglucoside 5-O-glucoside-6-O-hydroxycinnamoyltransferase (HCLCOAHCT)
   4-coumaroyl-CoA(4-) + Delphinidin 3,5-diglucoside <=> Delphinidin 3-O-beta-D-glucoside 5-O-(6-coumaroyl-beta-D-glucoside) + CoA  (cytosol)
   Genes: UKM_RS18790

10. hydroxycinnamoyl-CoA:anthocyanidin 3,5-diglucoside 5-O-glucoside-6-O-hydroxycinnamoyltransferase (HCMLCOAHCLT)
   Caffeoyl-CoA + Cyanin <=> Cyanidin 3-glucoside 5-caffeoylglucoside + CoA + H+  (cytosol)
   Genes: UKM_RS18790

11. hydroxycinnamoyl-CoA:anthocyanidin 3,5-diglucoside 5-O-glucoside-6-O-hydroxycinnamoyltransferase (HCMLCOAHCT)
   4-coumaroyl-CoA(4-) + Cyanin <=> Cyanidin 3-O-beta-D-glucoside 5-O-(6-coumaroyl-beta-D-glucoside) + CoA  (cytosol)
   Genes: UKM_RS18790

12. (R)-mandelate:NAD+ 2-oxidoreductase (MNDLTOR)
   NAD+ + (R)-Mandelate <=> Benzoylformate + H+ + NADH  (cytosol)
   Genes: UKM_RS06665 or E6A31_RS02070 [WP_002286873.1]

13. (R)-(+)-Citronellal:NAD+ Oxidoreductase (RCTRNLOR)
   H2O + NAD+ + (R)-(+)-Citronellal <=> Citronellate + 2 H+ + NADH  (cytosol)
   Genes: UKM_RS06665 or E6A31_RS02070 [WP_002286873.1]

14. (S)-(-)-Citronellal:NAD+ Oxidoreductase (SCTRNLOR)
   H2O + NAD+ + (S)-3,7-Dimethyloct-6-enal <=> Citronellate + 2 H+ + NADH  (cytosol)
   Genes: E6A31_RS02070 [WP_002286873.1] or UKM_RS06665

15. violaxanthin-neoxanthin isomerase (epoxide-opening) (VXNTHNNI)
   Violaxanthin <=> Neoxanthin  (cytosol)
   Genes: UKM_RS04280 or WP_002348910.1 or UKM_RS15650 or UKM_RS05895 or E6A31_RS11630 [WP_002294557.1] or E6A31_RS02800 [WP_002296174.1] or E6A31_RS07370 [WP_002295197.1]

16. violaxanthin-neoxanthin isomerase (epoxide-opening) (VXTHNNXI)
   9-cis-Neoxanthin <=> 9-cis-Violaxanthin  (cytosol)
   Genes: E6A31_RS07370 [WP_002295197.1] or WP_002348910.1 or UKM_RS15650 or UKM_RS04280 or E6A31_RS02800 [WP_002296174.1] or UKM_RS05895 or E6A31_RS11630 [WP_002294557.1]